Pathway: Biosynthesis of secondary metabolites - Athene cunicularia (burrowing owl) (part 1 of 2)
KEGG pathway acun01110
Organism: Athene cunicularia (burrowing owl) (Eukaryotes > Animals > Birds > Strigiformes)
Derived from the reference map by orthology, which does not show that the pathway is active here.
Only part of this genome's gene assignments is listed here.
Class: Pathway map

Ergocalciferol biosynthesis, FPP => ergosterol/ergocalciferol (module M00102, partly present):
(1) trans,trans-Farnesyl diphosphate <=> Presqualene diphosphate. 2 trans,trans-Farnesyl diphosphate <=> Diphosphate + Presqualene diphosphate (R00702, EC 2.5.1.21). Catalysed by farnesyl-diphosphate farnesyltransferase: FDFT1 (113478475).
(2) Presqualene diphosphate <=> Squalene. Presqualene diphosphate + NADPH + H+ <=> Diphosphate + Squalene + NADP+ (R02872, EC 2.5.1.21). Catalysed by farnesyl-diphosphate farnesyltransferase: FDFT1.
(3) Squalene <=> (S)-2,3-Epoxysqualene. Squalene + Oxygen + [Reduced NADPH---hemoprotein reductase] <=> (S)-2,3-Epoxysqualene + [Oxidized NADPH---hemoprotein reductase] + H2O (R02874, EC 1.14.14.17). Catalysed by squalene monooxygenase: SQLE (113477107).
(4) (S)-2,3-Epoxysqualene <=> Lanosterol (R03199, EC 5.4.99.7). Catalysed by lanosterol synthase: LSS (113482095).
(5) Lanosterol <=> 4,4-Dimethyl-5alpha-cholesta-8,14,24-trien-3beta-ol. Lanosterol + 3 [Reduced NADPH---hemoprotein reductase] + 3 Oxygen <=> 4,4-Dimethyl-5alpha-cholesta-8,14,24-trien-3beta-ol + Formate + 3 [Oxidized NADPH---hemoprotein reductase] + 4 H2O (R05640, EC 1.14.14.154). Catalysed by sterol 14alpha-demethylase: 113477142.
(6) 4,4-Dimethyl-5alpha-cholesta-8,14,24-trien-3beta-ol <=> 14-Demethyllanosterol. 14-Demethyllanosterol + NADP+ <=> 4,4-Dimethyl-5alpha-cholesta-8,14,24-trien-3beta-ol + NADPH + H+ (R05639, EC 1.3.1.70). Catalysed by Delta14-sterol reductase (lamin-B receptor): LBR (113478163).
(7) 14-Demethyllanosterol <=> 4alpha-Methylzymosterol-4-carboxylate. 14-Demethyllanosterol + 6 Ferrocytochrome b5 + 3 Oxygen + 6 H+ <=> 4alpha-Methylzymosterol-4-carboxylate + 6 Ferricytochrome b5 + 4 H2O (R07509, EC 1.14.18.9). Catalysed by methylsterol monooxygenase: MSMO1 (113479492).
(8) 4alpha-Methylzymosterol-4-carboxylate <=> 3-Keto-4-methylzymosterol. 4alpha-Methylzymosterol-4-carboxylate + NADP+ <=> 3-Keto-4-methylzymosterol + NADPH + H+ + CO2 (R07494, EC 1.1.1.170). Catalysed by sterol-4alpha-carboxylate 3-dehydrogenase (decarboxylating): NSDHL (113480109).
(9) 3-Keto-4-methylzymosterol <=> 4alpha-Methylzymosterol. 3-Keto-4-methylzymosterol + NADPH + H+ <=> 4alpha-Methylzymosterol + NADP+ (R07495, EC 1.1.1.270). Catalysed by 17beta-estradiol 17-dehydrogenase / 3beta-hydroxysteroid 3-dehydrogenase: HSD17B7 (113483111).
(10) 4alpha-Methylzymosterol <=> 4alpha-Carboxy-5alpha-cholesta-8,24-dien-3beta-ol. 4alpha-Methylzymosterol + 6 Ferrocytochrome b5 + 3 Oxygen + 6 H+ <=> 4alpha-Carboxy-5alpha-cholesta-8,24-dien-3beta-ol + 6 Ferricytochrome b5 + 4 H2O (R12403, EC 1.14.18.9). Catalysed by methylsterol monooxygenase: MSMO1.
(11) 4alpha-Carboxy-5alpha-cholesta-8,24-dien-3beta-ol <=> Zymosterone. 4alpha-Carboxy-5alpha-cholesta-8,24-dien-3beta-ol + NADP+ <=> Zymosterone + NADPH + H+ + CO2 (R12404, EC 1.1.1.170). Catalysed by sterol-4alpha-carboxylate 3-dehydrogenase (decarboxylating): NSDHL.
(12) Zymosterone <=> Zymosterol. Zymosterone + NADPH + H+ <=> Zymosterol + NADP+ (R12405, EC 1.1.1.270). Catalysed by 17beta-estradiol 17-dehydrogenase / 3beta-hydroxysteroid 3-dehydrogenase: HSD17B7.
(13) Zymosterol <=> Fecosterol. Reaction R04427.
(14) Fecosterol => Episterol. Reaction R07497.
(15) Episterol <=> 5-Dehydroepisterol. Episterol + 2 Ferrocytochrome b5 + Oxygen + 2 H+ <=> 5-Dehydroepisterol + 2 Ferricytochrome b5 + 2 H2O (R07491, EC 1.14.19.20). Catalysed by Delta7-sterol 5-desaturase: SC5D (113488442).
(16) 5-Dehydroepisterol <=> Ergosta-5,7,22,24(28)-tetraen-3beta-ol. Reaction R07506.
(17) Ergosta-5,7,22,24(28)-tetraen-3beta-ol <=> Ergosterol. Reaction R05641.
(18) Ergosterol => Vitamin D2. Ergosterol + hn <=> Vitamin D2 (R03677). Non-enzymatic.

Photorespiration (module M00532, partly present):
(1) D-Ribulose 1,5-bisphosphate <=> 2-Phosphoglycolate + 3-Phospho-D-glycerate. Reaction R03140.
(2) 2-Phosphoglycolate <=> Glycolate. Reaction R01334.
(3) Glycolate + Oxygen <=> Glyoxylate + Hydrogen peroxide (R00475, EC 1.1.3.15). Catalysed by (S)-2-hydroxy-acid oxidase: HAO1 (113478244), HAO2 (113485895).
(4) Hydrogen peroxide <=> Oxygen. 2 Hydrogen peroxide <=> Oxygen + 2 H2O (R00009, EC 1.11.1.6). Catalysed by catalase: CAT (113481290).
(5) From the product of step 3: Glyoxylate + L-Glutamate <=> 2-Oxoglutarate + Glycine. Glycine + 2-Oxoglutarate <=> Glyoxylate + L-Glutamate (R00372, EC 2.6.1.44). Catalysed by alanine-glyoxylate transaminase / (R)-3-amino-2-methylpropionate-pyruvate transaminase: AGXT2 (113489545); alanine-glyoxylate transaminase / serine-glyoxylate transaminase / serine-pyruvate transaminase: AGXT (113483707).
  Alternative to step 5: Glyoxylate => Glycine. L-Alanine + Glyoxylate <=> Pyruvate + Glycine (R00369, EC 2.6.1.44). Catalysed by alanine-glyoxylate transaminase / (R)-3-amino-2-methylpropionate-pyruvate transaminase: AGXT2; alanine-glyoxylate transaminase / serine-glyoxylate transaminase / serine-pyruvate transaminase: AGXT.
(6) Glycine <=> L-Serine. 5,10-Methylenetetrahydrofolate + Glycine + H2O <=> Tetrahydrofolate + L-Serine (R00945, EC 2.1.2.1). Catalysed by glycine hydroxymethyltransferase: SHMT1 (113485552), 113490521.
(7) L-Serine + Glyoxylate <=> Hydroxypyruvate + Glycine (R00588, EC 2.6.1.45). Catalysed by alanine-glyoxylate transaminase / serine-glyoxylate transaminase / serine-pyruvate transaminase: AGXT.
(8) Hydroxypyruvate <=> D-Glycerate. D-Glycerate + NAD+ <=> Hydroxypyruvate + NADH + H+ (R01388, EC 1.1.1.81). Catalysed by glyoxylate/hydroxypyruvate reductase: GRHPR (113490425). Alternatively: D-Glycerate + NADP+ <=> Hydroxypyruvate + NADPH + H+ (R01392, EC 1.1.1.79, 1.1.1.81). Catalysed by glyoxylate/hydroxypyruvate reductase: GRHPR.
(9) D-Glycerate <=> 3-Phospho-D-glycerate. Reaction R01514.
(10) From the product of step 7: Glycine <=> Ammonia. Glycine + Tetrahydrofolate + NAD+ <=> 5,10-Methylenetetrahydrofolate + Ammonia + CO2 + NADH + H+ (R01221, EC 1.4.1.27). Catalysed by glycine cleavage system P protein (glycine dehydrogenase): GLDC (113490365); dihydrolipoyl dehydrogenase: DLD (113491435); glycine cleavage system T protein (aminomethyltransferase): AMT (113484803); glycine cleavage system H protein: GCSH (113484514).

Heme biosynthesis, plants and bacteria, glutamate => heme (module M00121, partly present):
(1) L-Glutamate <=> L-Glutamyl-tRNA(Glu). tRNA(Glu) + L-Glutamate + ATP <=> L-Glutamyl-tRNA(Glu) + Diphosphate + AMP (R05578, EC 6.1.1.17). Catalysed by glutamyl-tRNA synthetase: EARS2 (113485919); bifunctional glutamyl/prolyl-tRNA synthetase: EPRS1 (113478949).
(2) L-Glutamyl-tRNA(Glu) <=> (S)-4-Amino-5-oxopentanoate. Reaction R04109.
(3) (S)-4-Amino-5-oxopentanoate <=> 5-Aminolevulinate. Reaction R02272.
(4) 5-Aminolevulinate <=> Porphobilinogen. 2 5-Aminolevulinate <=> Porphobilinogen + 2 H2O (R00036, EC 4.2.1.24). Catalysed by porphobilinogen synthase: ALAD (113486625).
(5) Porphobilinogen <=> Hydroxymethylbilane. 4 Porphobilinogen + H2O <=> Hydroxymethylbilane + 4 Ammonia (R00084, EC 2.5.1.61). Catalysed by hydroxymethylbilane synthase: HMBS (113488603).
(6) Hydroxymethylbilane <=> Uroporphyrinogen III. Hydroxymethylbilane <=> Uroporphyrinogen III + H2O (R03165, EC 4.2.1.75). Catalysed by uroporphyrinogen-III synthase: UROS (113481772).
(7) Uroporphyrinogen III <=> Coproporphyrinogen III. Uroporphyrinogen III <=> Coproporphyrinogen III + 4 CO2 (R03197, EC 4.1.1.37). Catalysed by uroporphyrinogen decarboxylase: UROD (113482935).
(8) Coproporphyrinogen III <=> Protoporphyrinogen IX. Coproporphyrinogen III + Oxygen <=> Protoporphyrinogen IX + 2 CO2 + 2 H2O (R03220, EC 1.3.3.3). Catalysed by coproporphyrinogen III oxidase: CPOX (113479190).
(9) Protoporphyrinogen IX => Protoporphyrin. Reaction R03222 or R09489 or R12605.
(10) Protoporphyrin <=> Heme. Protoporphyrin + Fe2+ <=> Heme + 2 H+ (R00310, EC 4.98.1.1). Catalysed by protoporphyrin/coproporphyrin ferrochelatase: FECH (113489842).

C5 isoprenoid biosynthesis, mevalonate pathway (module M00095, partly present):
(1) Acetyl-CoA <=> Acetoacetyl-CoA. 2 Acetyl-CoA <=> CoA + Acetoacetyl-CoA (R00238, EC 2.3.1.16, 2.3.1.9). Catalysed by acetyl-CoA C-acetyltransferase: ACAT2 (113478123), ACAT1 (113491466); acetyl-CoA acyltransferase 2: ACAA2 (113489837); acetyl-CoA acyltransferase: HADHB (113478820); acetyl-CoA acyltransferase 1: ACAA1 (113476335).
(2) Acetoacetyl-CoA + Acetyl-CoA <=> (S)-3-Hydroxy-3-methylglutaryl-CoA. (S)-3-Hydroxy-3-methylglutaryl-CoA + CoA <=> Acetyl-CoA + H2O + Acetoacetyl-CoA (R01978, EC 2.3.3.10). Catalysed by hydroxymethylglutaryl-CoA synthase: HMGCS2 (113483008), HMGCS1 (113489563).
(3) (S)-3-Hydroxy-3-methylglutaryl-CoA <=> (R)-Mevalonate. (R)-Mevalonate + CoA + 2 NADP+ <=> (S)-3-Hydroxy-3-methylglutaryl-CoA + 2 NADPH + 2 H+ (R02082, EC 1.1.1.34). Catalysed by hydroxymethylglutaryl-CoA reductase (NADPH): HMGCR (113490251).
(4) (R)-Mevalonate <=> (R)-5-Phosphomevalonate. ATP + (R)-Mevalonate <=> ADP + (R)-5-Phosphomevalonate (R02245, EC 2.7.1.36). Catalysed by mevalonate kinase: MVK (113486254).
(5) (R)-5-Phosphomevalonate <=> (R)-5-Diphosphomevalonate. Reaction R03245.
(6) (R)-5-Diphosphomevalonate <=> Isopentenyl diphosphate. Reaction R01121.
(7) Isopentenyl diphosphate <=> Dimethylallyl diphosphate (R01123, EC 5.3.3.2). Catalysed by isopentenyl-diphosphate Delta-isomerase: 113476475.

Ornithine-ammonia cycle (module M00978, partly present):
(1) Ammonia <=> L-Glutamine. ATP + L-Glutamate + Ammonia <=> ADP + Orthophosphate + L-Glutamine (R00253, EC 6.3.1.2). Catalysed by glutamine synthetase: GLUL (113482620), 113486644.
(2) L-Glutamine <=> Carbamoyl phosphate. Reaction R00575.
(3) Carbamoyl phosphate <=> L-Citrulline. Carbamoyl phosphate + L-Ornithine <=> Orthophosphate + L-Citrulline (R01398, EC 2.1.3.3). Catalysed by ornithine carbamoyltransferase: OTC (113480243).
(4) L-Citrulline <=> N-(L-Arginino)succinate. ATP + L-Citrulline + L-Aspartate <=> AMP + Diphosphate + N-(L-Arginino)succinate (R01954, EC 6.3.4.5). Catalysed by argininosuccinate synthase: ASS1 (113486509).
(5) N-(L-Arginino)succinate <=> L-Arginine. N-(L-Arginino)succinate <=> Fumarate + L-Arginine (R01086, EC 4.3.2.1). Catalysed by argininosuccinate lyase: 113487165.
(6) L-Arginine <=> CO2 + Ammonia. Reaction R13308.

C10-C20 isoprenoid biosynthesis, bacteria (module M00364, partly present):
(1) Dimethylallyl diphosphate + Isopentenyl diphosphate <=> Geranyl diphosphate. Dimethylallyl diphosphate + Isopentenyl diphosphate <=> Diphosphate + Geranyl diphosphate (R01658, EC 2.5.1.1). Catalysed by geranylgeranyl diphosphate synthase, type III: GGPS1 (113478236).
(2) Geranyl diphosphate + Isopentenyl diphosphate <=> trans,trans-Farnesyl diphosphate. Geranyl diphosphate + Isopentenyl diphosphate <=> Diphosphate + trans,trans-Farnesyl diphosphate (R02003, EC 2.5.1.10). Catalysed by geranylgeranyl diphosphate synthase, type III: GGPS1.
(3) trans,trans-Farnesyl diphosphate + Isopentenyl diphosphate <=> Geranylgeranyl diphosphate. trans,trans-Farnesyl diphosphate + Isopentenyl diphosphate <=> Diphosphate + Geranylgeranyl diphosphate (R02061, EC 2.5.1.29). Catalysed by geranylgeranyl diphosphate synthase, type III: GGPS1.

Further reactions:
  Obtusifoliol <=> 4alpha-Methyl-5alpha-ergosta-8,14,24(28)-trien-3beta-ol. Obtusifoliol + 3 [Reduced NADPH---hemoprotein reductase] + 3 Oxygen <=> 4alpha-Methyl-5alpha-ergosta-8,14,24(28)-trien-3beta-ol + Formate + 3 [Oxidized NADPH---hemoprotein reductase] + 4 H2O (R05731, EC 1.14.14.154). Catalysed by sterol 14alpha-demethylase: 113477142.
  Delta7-Avenasterol <=> 5-Dehydroavenasterol. Delta7-Avenasterol + 2 Ferrocytochrome b5 + Oxygen + 2 H+ <=> 5-Dehydroavenasterol + 2 Ferricytochrome b5 + 2 H2O (R07486, EC 1.14.19.20). Catalysed by Delta7-sterol 5-desaturase: SC5D.
  5-Dehydroavenasterol <=> Isofucosterol (R07487, EC 1.3.1.21). Catalysed by 7-dehydrocholesterol reductase: DHCR7 (113481362).
  Isofucosterol <=> beta-Sitosterol. Isofucosterol + NADPH + H+ <=> beta-Sitosterol + NADP+ (R07488, EC 1.3.1.-). Catalysed by Delta24-sterol reductase: DHCR24 (113483026).
  5-Dehydroepisterol <=> 24-Methylenecholesterol (R07492, EC 1.3.1.21). Catalysed by 7-dehydrocholesterol reductase: DHCR7.
  24-Methylenecholesterol <=> Campesterol. 24-Methylenecholesterol + NADPH + H+ <=> Campesterol + NADP+ (R07493, EC 1.3.1.-). Catalysed by Delta24-sterol reductase: DHCR24.
  OPC8-CoA <=> trans-2-Enoyl-OPC8-CoA. OPC8-CoA + FAD <=> trans-2-Enoyl-OPC8-CoA + FADH2 (R07888, EC 1.3.3.6). Catalysed by acyl-CoA oxidase: ACOX3 (113479302), ACOX1 (113486929).
  3-Oxo-OPC8-CoA <=> OPC6-CoA. OPC6-CoA + Acetyl-CoA <=> CoA + 3-Oxo-OPC8-CoA (R07891, EC 2.3.1.16). Catalysed by acetyl-CoA acyltransferase 1: ACAA1.
  OPC6-CoA <=> trans-2-Enoyl-OPC6-CoA. OPC6-CoA + FAD <=> trans-2-Enoyl-OPC6-CoA + FADH2 (R07892, EC 1.3.3.6). Catalysed by acyl-CoA oxidase: ACOX3, ACOX1.
  3-Oxo-OPC6-CoA <=> OPC4-CoA. OPC4-CoA + Acetyl-CoA <=> CoA + 3-Oxo-OPC6-CoA (R07895, EC 2.3.1.16). Catalysed by acetyl-CoA acyltransferase 1: ACAA1.
  OPC4-CoA <=> trans-2-Enoyl-OPC4-CoA. OPC4-CoA + FAD <=> trans-2-Enoyl-OPC4-CoA + FADH2 (R07896, EC 1.3.3.6). Catalysed by acyl-CoA oxidase: ACOX3, ACOX1.
  3-Oxo-OPC4-CoA <=> (+)-7-Isojasmonic acid CoA. (+)-7-Isojasmonic acid CoA + Acetyl-CoA <=> CoA + 3-Oxo-OPC4-CoA (R07899, EC 2.3.1.16). Catalysed by acetyl-CoA acyltransferase 1: ACAA1.
  3-Methyl-2-oxobutanoic acid <=> L-Valine. L-Valine + 2-Oxoglutarate <=> 3-Methyl-2-oxobutanoic acid + L-Glutamate (R01214, EC 2.6.1.42). Catalysed by branched-chain amino acid aminotransferase: BCAT1 (113488900).
  (S)-3-Methyl-2-oxopentanoic acid <=> L-Isoleucine. L-Isoleucine + 2-Oxoglutarate <=> (S)-3-Methyl-2-oxopentanoic acid + L-Glutamate (R02199, EC 2.6.1.42). Catalysed by branched-chain amino acid aminotransferase: BCAT1.
  alpha-D-Sedoheptulopyranose 7-phosphate <=> 2-epi-5-epi-Valiolone. alpha-D-Sedoheptulopyranose 7-phosphate <=> 2-epi-5-epi-Valiolone + Orthophosphate (R10937, EC 4.2.3.152). Catalysed by 2-epi-5-epi-valiolone synthase: 113484873.
  Riboflavin <=> FMN. ATP + Riboflavin <=> ADP + FMN (R00549, EC 2.7.1.26). Catalysed by riboflavin kinase: RFK (113489963).
  FMN <=> FAD. ATP + FMN <=> Diphosphate + FAD (R00161, EC 2.7.7.2). Catalysed by FAD synthetase: FLAD1 (113488758).
  4-Hydroxybenzoate + all-trans-Polyprenyl diphosphate <=> 4-Hydroxy-3-polyprenylbenzoate. all-trans-Polyprenyl diphosphate + 4-Hydroxybenzoate <=> 4-Hydroxy-3-polyprenylbenzoate + Diphosphate (R05000, EC 2.5.1.39). Catalysed by 4-hydroxybenzoate polyprenyltransferase: COQ2 (113479477).
  2-Methoxy-6-all-trans-polyprenyl-1,4-benzoquinol <=> 5-Methoxy-2-methyl-3-(all-trans-polyprenyl)benzene-1,4-diol. S-Adenosyl-L-methionine + 2-Methoxy-6-all-trans-polyprenyl-1,4-benzoquinol <=> S-Adenosyl-L-homocysteine + 5-Methoxy-2-methyl-3-(all-trans-polyprenyl)benzene-1,4-diol (R09737, EC 2.1.1.201). Catalysed by 2-methoxy-6-polyprenyl-1,4-benzoquinol methylase: COQ5 (113486065).
  5-Methoxy-2-methyl-3-(all-trans-polyprenyl)benzene-1,4-diol <=> 3-Demethylubiquinol. 5-Methoxy-2-methyl-3-(all-trans-polyprenyl)benzene-1,4-diol + Reduced acceptor + Oxygen <=> 3-Demethylubiquinol + Acceptor + H2O (R12067, EC 1.14.99.60). Catalysed by 3-demethoxyubiquinol 3-hydroxylase: COQ7 (113485848).
  D-Fructose 6-phosphate <=> D-Mannose 6-phosphate. D-Mannose 6-phosphate <=> D-Fructose 6-phosphate (R00772, EC 5.3.1.8). Catalysed by mannose-6-phosphate isomerase: MPI (113483856).
  D-Mannose 6-phosphate <=> D-Mannose 1-phosphate (R01818, EC 5.4.2.8). Catalysed by phosphomannomutase: PMM2 (113485686), PMM1 (113489702).
  D-Mannose 1-phosphate <=> GDP-mannose. GTP + D-Mannose 1-phosphate <=> Diphosphate + GDP-mannose (R00885, EC 2.7.7.13). Catalysed by mannose-1-phosphate guanylyltransferase: GMPPA (113482417), GMPPB (113484780).
  Glycine <=> 5-Aminolevulinate. Succinyl-CoA + Glycine <=> 5-Aminolevulinate + CoA + CO2 (R00830, EC 2.3.1.37). Catalysed by 5-aminolevulinate synthase: ALAS1 (113484906).
  L-Methionine <=> S-Adenosyl-L-methionine. Orthophosphate + Diphosphate + S-Adenosyl-L-methionine <=> ATP + L-Methionine + H2O (R00177, EC 2.5.1.6). Catalysed by S-adenosylmethionine synthetase: MAT1A (113483352), MAT2B (113485155), 113490744.
  L-Tryptophan <=> Tryptamine. L-Tryptophan <=> Tryptamine + CO2 (R00685, EC 4.1.1.105, 4.1.1.28). Catalysed by aromatic-L-amino-acid/L-tryptophan decarboxylase: DDC (113476218).
  Citrate <=> cis-Aconitate. Citrate <=> cis-Aconitate + H2O (R01325, EC 4.2.1.3). Catalysed by aconitate hydratase: ACO2 (113489695), ACO1 (113490266).
  cis-Aconitate <=> Isocitrate. Isocitrate <=> cis-Aconitate + H2O (R01900, EC 4.2.1.3). Catalysed by aconitate hydratase: ACO2, ACO1.
  (S)-Malate <=> Oxaloacetate. (S)-Malate + NAD+ <=> Oxaloacetate + NADH + H+ (R00342, EC 1.1.1.37). Catalysed by malate dehydrogenase: MDH1 (113477723); malate dehydrogenase: MDH2 (113487190).
  Amylose <=> Starch (R02110, EC 2.4.1.18). Catalysed by 1,4-alpha-glucan branching enzyme: GBE1 (113477369).
  L-Aspartate <=> beta-Alanine. L-Aspartate <=> beta-Alanine + CO2 (R00489, EC 4.1.1.11, 4.1.1.15). Catalysed by glutamate decarboxylase: GAD2 (113476557), GAD1 (113482054); sulfinoalanine decarboxylase / aspartate 1-decarboxylase: GADL1 (113476915).
  dTDP-glucose <=> dTDP-4-oxo-6-deoxy-D-glucose. dTDP-glucose <=> dTDP-4-oxo-6-deoxy-D-glucose + H2O (R06513, EC 4.2.1.46). Catalysed by dTDP-glucose 4,6-dehydratase: TGDS (113478405).
  Phenylpyruvate <=> L-Phenylalanine. L-Phenylalanine + 2-Oxoglutarate <=> Phenylpyruvate + L-Glutamate (R00694, EC 2.6.1.1, 2.6.1.5). Catalysed by tyrosine aminotransferase: TAT (113484642); aspartate aminotransferase, cytoplasmic: GOT1 (113481762); aspartate aminotransferase, mitochondrial: 113484558.
  24-Methylenecholesterol <=> 24-epi-Campesterol. 24-Methylenecholesterol + NADPH + H+ <=> 24-epi-Campesterol + NADP+ (R11096, EC 1.3.1.-). Catalysed by Delta24-sterol reductase: DHCR24.
  trans,trans-Farnesyl diphosphate <=> ditrans,polycis-Polyprenyl diphosphate. trans,trans-Farnesyl diphosphate + n Isopentenyl diphosphate <=> ditrans,polycis-Polyprenyl diphosphate + n Diphosphate (R05556, EC 2.5.1.87). Catalysed by ditrans,polycis-polyprenyl diphosphate synthase: DHDDS (113488396); dehydrodolichyl diphosphate syntase complex subunit NUS1: NUS1 (113477847).
  trans,trans-Farnesyl diphosphate <=> all-trans-Decaprenyl diphosphate. trans,trans-Farnesyl diphosphate + 7 Isopentenyl diphosphate <=> all-trans-Decaprenyl diphosphate + 7 Diphosphate (R09249, EC 2.5.1.91). Catalysed by decaprenyl-diphosphate synthase subunit 1: PDSS1 (113476462); decaprenyl-diphosphate synthase subunit 2: PDSS2 (113478561).
  trans,trans-Farnesyl diphosphate <=> S-Farnesyl protein. trans,trans-Farnesyl diphosphate + Protein-cysteine <=> S-Farnesyl protein + Diphosphate (R09844, EC 2.5.1.58). Catalysed by protein farnesyltransferase subunit beta: 113481054; protein farnesyltransferase/geranylgeranyltransferase type-1 subunit alpha: FNTA (113490035).
  S-Farnesyl protein <=> Protein C-terminal S-farnesyl-L-cysteine. S-Farnesyl protein + H2O <=> Protein C-terminal S-farnesyl-L-cysteine + Peptide (R09845, EC 3.4.24.84). Catalysed by STE24 endopeptidase: ZMPSTE24 (113488270).
  Protein C-terminal S-farnesyl-L-cysteine <=> Protein C-terminal S-farnesyl-L-cysteine methyl ester. S-Adenosyl-L-methionine + Protein C-terminal S-farnesyl-L-cysteine <=> S-Adenosyl-L-homocysteine + Protein C-terminal S-farnesyl-L-cysteine methyl ester (R04496, EC 2.1.1.100). Catalysed by protein-S-isoprenylcysteine O-methyltransferase: ICMT (113487801).
  Farnesylcysteine <=> 2-trans,6-trans-Farnesal. Farnesylcysteine + Oxygen + H2O <=> 2-trans,6-trans-Farnesal + L-Cysteine + Hydrogen peroxide (R09562, EC 1.8.3.5, 1.8.3.6). Catalysed by prenylcysteine oxidase / farnesylcysteine lyase: PCYOX1 (113488068).
  Lanosterol <=> 4,4-Dimethyl-5alpha-cholesta-8,14,24-trien-3beta-ol. Lanosterol + 6 Reduced ferredoxin + 6 H+ + 3 Oxygen <=> 4,4-Dimethyl-5alpha-cholesta-8,14,24-trien-3beta-ol + Formate + 6 Oxidized ferredoxin + 4 H2O (R12323, EC 1.14.15.36). Catalysed by sterol 14alpha-demethylase: 113477142.
  Zymosterol <=> 5alpha-Cholest-8-en-3beta-ol. Zymosterol + NADPH + H+ <=> 5alpha-Cholest-8-en-3beta-ol + NADP+ (R07498, EC 1.3.1.72). Catalysed by Delta24-sterol reductase: DHCR24.
  Acyl-carrier protein + Malonyl-CoA <=> Malonyl-[acyl-carrier protein]. Malonyl-CoA + Acyl-carrier protein <=> CoA + Malonyl-[acyl-carrier protein] (R01626, EC 2.3.1.39). Catalysed by [acyl-carrier-protein] S-malonyltransferase: MCAT (113489020).
  Acetyl-CoA + Oxaloacetate <=> Citrate. ATP + Citrate + CoA <=> ADP + Orthophosphate + Acetyl-CoA + Oxaloacetate (R00352, EC 2.3.3.8). Catalysed by ATP citrate (pro-S)-lyase: ACLY (113489156).
  Acetyl-CoA <=> Malonyl-CoA. ATP + Acetyl-CoA + HCO3- <=> ADP + Orthophosphate + Malonyl-CoA (R00742, EC 6.4.1.2). Catalysed by acetyl-CoA carboxylase / biotin carboxylase 2: ACACB (113486251); acetyl-CoA carboxylase / biotin carboxylase 1: ACACA (113487227).
  Acetaldehyde <=> Acetate. Acetaldehyde + NAD+ + H2O <=> Acetate + NADH + H+ (R00710, EC 1.2.1.3). Catalysed by aldehyde dehydrogenase (NAD+): ALDH2 (113486000), ALDH3A2 (113487211); aldehyde dehydrogenase family 9 member A1: ALDH9A1 (113482682); aldehyde dehydrogenase family 7 member A1: ALDH7A1 (113489748).
  Acetate <=> Acetyl-CoA. ATP + Acetate + CoA <=> AMP + Diphosphate + Acetyl-CoA (R00235, EC 6.2.1.1). Catalysed by acetyl-CoA synthetase: ACSS1 (113477618), 113480757, ACSS2 (113487518).
  Propanoyl-CoA + Acetyl-CoA <=> 2-Methylacetoacetyl-CoA. Propanoyl-CoA + Acetyl-CoA <=> CoA + 2-Methylacetoacetyl-CoA (R00927, EC 2.3.1.16). Catalysed by acetyl-CoA acyltransferase 2: ACAA2; acetyl-CoA acyltransferase: HADHB; acetyl-CoA acyltransferase 1: ACAA1.
  Acetaldehyde <=> Acetate. Acetaldehyde + NADP+ + H2O <=> Acetate + NADPH + H+ (R00711, EC 1.2.1.5). Catalysed by aldehyde dehydrogenase (NAD(P)+): 113481015, 113481018.
  Very-long-chain acyl-CoA + Malonyl-CoA <=> Very-long-chain 3-oxoacyl-CoA. Very-long-chain acyl-CoA + Malonyl-CoA <=> Very-long-chain 3-oxoacyl-CoA + CO2 + CoA (R10825, EC 2.3.1.199). Catalysed by elongation of very long chain fatty acids protein 6: ELOVL6 (113479671), 113481649; elongation of very long chain fatty acids protein 2: ELOVL2 (113477006); elongation of very long chain fatty acids protein 5: ELOVL5 (113478094); elongation of very long chain fatty acids protein 1: ELOVL1 (113482593); elongation of very long chain fatty acids protein 4: ELOVL4 (113477647); elongation of very long chain fatty acids protein 7: ELOVL7 (113489903).
  Malonyl-CoA <=> Dodecanoyl-[acyl-carrier protein]. Malonyl-CoA + Acetyl-CoA <=> Dodecanoyl-[acyl-carrier protein] (R11671). Catalysed by [acyl-carrier-protein] S-malonyltransferase: MCAT.
  4-Hydroxybenzoate + all-trans-Nonaprenyl diphosphate <=> 3-Nonaprenyl-4-hydroxybenzoate. all-trans-Nonaprenyl diphosphate + 4-Hydroxybenzoate <=> Diphosphate + 3-Nonaprenyl-4-hydroxybenzoate (R07273, EC 2.5.1.39). Catalysed by 4-hydroxybenzoate polyprenyltransferase: COQ2.
  (9Z,12Z,15Z)-Octadecatrienoic acid <=> Stearidonic acid. (9Z,12Z,15Z)-Octadecatrienoic acid + Reduced acceptor + Oxygen <=> Stearidonic acid + Acceptor + 2 H2O (R07861, EC 1.14.19.-). Catalysed by acyl-CoA 6-desaturase (Delta-6 desaturase): 113481354.
  L-Aspartate <=> Oxaloacetate. L-Aspartate + 2-Oxoglutarate <=> Oxaloacetate + L-Glutamate (R00355, EC 2.6.1.1). Catalysed by aspartate aminotransferase, cytoplasmic: GOT1; aspartate aminotransferase, mitochondrial: 113484558.
  Pyruvate <=> Phosphoenolpyruvate. ATP + Pyruvate <=> ADP + Phosphoenolpyruvate (R00200, EC 2.7.1.40). Catalysed by pyruvate kinase: PKM (113483837).
  Pyruvate <=> Acetyl-CoA. Pyruvate + CoA + NAD+ <=> Acetyl-CoA + CO2 + NADH + H+ (R00209, EC 1.2.1.104). Catalysed by pyruvate dehydrogenase E1 component subunit alpha: PDHA1 (113478779); pyruvate dehydrogenase E1 component subunit beta: PDHB (113484866); dihydrolipoyl dehydrogenase: DLD; pyruvate dehydrogenase E2 component (dihydrolipoyllysine-residue acetyltransferase): DLAT (113488415).
  Oxaloacetate <=> Phosphoenolpyruvate. GTP + Oxaloacetate <=> GDP + Phosphoenolpyruvate + CO2 (R00431, EC 4.1.1.32). Catalysed by phosphoenolpyruvate carboxykinase (GTP): PCK1 (113487471).
  Oxaloacetate <=> Phosphoenolpyruvate. ITP + Oxaloacetate <=> IDP + Phosphoenolpyruvate + CO2 (R00726, EC 4.1.1.32). Catalysed by phosphoenolpyruvate carboxykinase (GTP): PCK1.
  Sinapyl alcohol <=> Syringyl lignin (R03919, EC 1.11.1.7). Catalysed by peroxiredoxin 6: PRDX6 (113482893).
  3,4-Dihydroxy-L-phenylalanine <=> Dopamine. 3,4-Dihydroxy-L-phenylalanine <=> Dopamine + CO2 (R02080, EC 4.1.1.28). Catalysed by aromatic-L-amino-acid/L-tryptophan decarboxylase: DDC.
  Dopamine <=> 3,4-Dihydroxyphenylacetaldehyde. Dopamine + H2O + Oxygen <=> 3,4-Dihydroxyphenylacetaldehyde + Ammonia + Hydrogen peroxide (R04300, EC 1.4.3.21, 1.4.3.4). Catalysed by monoamine oxidase: 113478867, 113483307; primary-amine oxidase: 113489214.
  L-Tyrosine <=> 3,4-Dihydroxy-L-phenylalanine. L-Tyrosine + Oxygen <=> 3,4-Dihydroxy-L-phenylalanine + H2O (R00731, EC 1.14.18.1). Catalysed by tyrosinase: TYR (113480760).
  L-Tyrosine <=> 3-(4-Hydroxyphenyl)pyruvate. L-Tyrosine + 2-Oxoglutarate <=> 3-(4-Hydroxyphenyl)pyruvate + L-Glutamate (R00734, EC 2.6.1.1, 2.6.1.5). Catalysed by tyrosine aminotransferase: TAT; aspartate aminotransferase, cytoplasmic: GOT1; aspartate aminotransferase, mitochondrial: 113484558.
  L-Tyrosine <=> Tyramine. L-Tyrosine <=> Tyramine + CO2 (R00736, EC 4.1.1.28). Catalysed by aromatic-L-amino-acid/L-tryptophan decarboxylase: DDC.
  Tyramine <=> Dopamine. Tyramine + Oxygen + NADH + H+ <=> Dopamine + NAD+ + H2O (R02383, EC 1.14.18.1). Catalysed by tyrosinase: TYR.
  L-Tyrosine <=> 3,4-Dihydroxy-L-phenylalanine. L-Tyrosine + Tetrahydrobiopterin + Oxygen <=> 3,4-Dihydroxy-L-phenylalanine + 4a-Hydroxytetrahydrobiopterin (R07212, EC 1.14.16.2). Catalysed by tyrosine 3-monooxygenase: TH (113481167), 113488615.
  Coniferyl alcohol <=> Guaiacyl lignin (R02596, EC 1.11.1.7). Catalysed by peroxiredoxin 6: PRDX6.
  4-Coumaryl alcohol <=> p-Hydroxyphenyl lignin (R04007, EC 1.11.1.7). Catalysed by peroxiredoxin 6: PRDX6.
  Dimethylallyl diphosphate <=> tRNA containing 6-isopentenyladenosine. Dimethylallyl diphosphate + tRNA adenine <=> Diphosphate + tRNA containing 6-isopentenyladenosine (R01122, EC 2.5.1.75). Catalysed by tRNA dimethylallyltransferase: TRIT1 (113488307).
  Menaquinone <=> 2,3-Epoxymenaquinone. 2,3-Epoxymenaquinone + Dithiothreitol <=> Menaquinone + Oxidized dithiothreitol + H2O (R09992, EC 1.17.4.4). Catalysed by vitamin-K-epoxide reductase (warfarin-sensitive): VKORC1L1 (113487087).
  Phylloquinone <=> Vitamin K1 epoxide. Phylloquinone + Oxidized dithiothreitol + H2O <=> Vitamin K1 epoxide + Dithiothreitol (R03511, EC 1.17.4.4). Catalysed by vitamin-K-epoxide reductase (warfarin-sensitive): VKORC1L1.
  L-Histidine <=> Histamine. L-Histidine <=> Histamine + CO2 (R01167, EC 4.1.1.22). Catalysed by histidine decarboxylase: HDC (113484020).
  2-Oxoglutarate <=> Succinyl-CoA. 2-Oxoglutarate + CoA + NAD+ <=> Succinyl-CoA + CO2 + NADH + H+ (R08549, EC 1.2.1.105). Catalysed by 2-oxoglutarate dehydrogenase E1 component: OGDHL (113481962), 113488137; dihydrolipoyl dehydrogenase: DLD; 2-oxoglutarate dehydrogenase E2 component (dihydrolipoamide succinyltransferase): DLST (113480273).
  L-Glutamate <=> L-Glutamyl 5-phosphate. ATP + L-Glutamate <=> ADP + L-Glutamyl 5-phosphate (R00239, EC 2.7.2.11). Catalysed by delta-1-pyrroline-5-carboxylate synthetase: ALDH18A1 (113481799).
  Uroporphyrinogen I <=> Coproporphyrinogen I. Uroporphyrinogen I <=> Coproporphyrinogen I + 4 CO2 (R04972, EC 4.1.1.37). Catalysed by uroporphyrinogen decarboxylase: UROD.
  Heme <=> Biliverdin. Heme + 3 [Reduced NADPH---hemoprotein reductase] + 3 Oxygen <=> Biliverdin + CO + Fe2+ + 3 [Oxidized NADPH---hemoprotein reductase] + 3 H2O (R00311, EC 1.14.14.18). Catalysed by heme oxygenase 1: HMOX1 (113491611); heme oxygenase 2: HMOX2 (113485489).
  Heme <=> Heme O. Heme + H2O + trans,trans-Farnesyl diphosphate <=> Heme O + Diphosphate (R07411, EC 2.5.1.141). Catalysed by heme o synthase: 113486753.
  Heme O <=> Heme A. Heme O + H2O + 2 Acceptor <=> Heme A + 2 Reduced acceptor (R07412, EC 1.17.99.9). Catalysed by heme a synthase: COX15 (113481479).
  3-Phospho-D-glycerate <=> 3-Phospho-D-glyceroyl phosphate. ATP + 3-Phospho-D-glycerate <=> ADP + 3-Phospho-D-glyceroyl phosphate (R01512, EC 2.7.2.3). Catalysed by phosphoglycerate kinase: PGK1 (113479985).
  3-Phospho-D-glycerate <=> 3-Phosphonooxypyruvate. 3-Phospho-D-glycerate + NAD+ <=> 3-Phosphonooxypyruvate + NADH + H+ (R01513, EC 1.1.1.95). Catalysed by D-3-phosphoglycerate dehydrogenase / 2-oxoglutarate reductase: PHGDH (113482892).
  L-Serine <=> Pyruvate. L-Serine <=> Pyruvate + Ammonia (R00220, EC 4.3.1.17, 4.3.1.19). Catalysed by threonine dehydratase: 113483363; L-serine/L-threonine ammonia-lyase: SDSL (113486156).
  L-Serine <=> O-Phospho-L-serine. O-Phospho-L-serine + H2O <=> L-Serine + Orthophosphate (R00582, EC 3.1.3.3). Catalysed by phosphoserine phosphatase: PSPH (113487215).
  O-Phospho-L-serine <=> 3-Phosphonooxypyruvate. O-Phospho-L-serine + 2-Oxoglutarate <=> 3-Phosphonooxypyruvate + L-Glutamate (R04173, EC 2.6.1.52). Catalysed by phosphoserine aminotransferase: PSAT1 (113490170).
  L-Cystathionine <=> L-Cysteine. L-Cystathionine + H2O <=> L-Cysteine + Ammonia + 2-Oxobutanoate (R01001, EC 4.4.1.1). Catalysed by cystathionine gamma-lyase: CTH (113483150).
  L-Cystathionine <=> L-Homocysteine. L-Cystathionine + H2O <=> L-Homocysteine + Ammonia + Pyruvate (R01286, EC 4.4.1.13). Catalysed by kynurenine---oxoglutarate transaminase / cysteine-S-conjugate beta-lyase / glutamine---phenylpyruvate transaminase: KYAT3 (113482894), KYAT1 (113486546).
  L-Homocysteine <=> L-Methionine. 5-Methyltetrahydrofolate + L-Homocysteine <=> Tetrahydrofolate + L-Methionine (R00946, EC 2.1.1.13). Catalysed by 5-methyltetrahydrofolate--homocysteine methyltransferase: MTR (113478198).
  2-Oxo-5-methylthiopentanoic acid <=> Homomethionine. 2-Oxo-5-methylthiopentanoic acid + L-Amino acid <=> Homomethionine + 2-Oxo acid (R08622, EC 2.6.1.-). Catalysed by branched-chain amino acid aminotransferase: BCAT1.
  L-Homocysteine <=> L-Methionine. Betaine + L-Homocysteine <=> N,N-Dimethylglycine + L-Methionine (R02821, EC 2.1.1.5). Catalysed by betaine-homocysteine S-methyltransferase: 113489762.
  D-Glycerate <=> 2-Phospho-D-glycerate. D-Glycerate + ATP <=> 2-Phospho-D-glycerate + ADP (R08572, EC 2.7.1.165). Catalysed by glycerate 2-kinase: GLYCTK (113484686).
  2-Phospho-D-glycerate <=> Phosphoenolpyruvate. 2-Phospho-D-glycerate <=> Phosphoenolpyruvate + H2O (R00658, EC 4.2.1.11). Catalysed by enolase 1/2/3: ENO2 (113476873), ENO1 (113487893); enolase 4: ENO4 (113481602).
  2-Phospho-D-glycerate <=> 3-Phospho-D-glycerate (R01518, EC 5.4.2.11). Catalysed by 2,3-bisphosphoglycerate-dependent phosphoglycerate mutase: PGAM1 (113481406); bisphosphoglycerate/phosphoglycerate mutase: BPGM (113491488).
  Ammonia <=> L-Glutamine. L-Glutamine + H2O <=> L-Glutamate + Ammonia (R00256, EC 3.5.1.2). Catalysed by glutaminase: GLS (113482459).
  L-Proline <=> (S)-1-Pyrroline-5-carboxylate. L-Proline + NAD+ <=> (S)-1-Pyrroline-5-carboxylate + NADH + H+ (R01248, EC 1.5.1.2). Catalysed by pyrroline-5-carboxylate reductase: PYCR3 (113476200), PYCR1 (113486771).
  L-Proline <=> (S)-1-Pyrroline-5-carboxylate. L-Proline + NADP+ <=> (S)-1-Pyrroline-5-carboxylate + NADPH + H+ (R01251, EC 1.5.1.2). Catalysed by pyrroline-5-carboxylate reductase: PYCR3, PYCR1.
  L-Proline <=> (S)-1-Pyrroline-5-carboxylate. L-Proline + Quinone <=> (S)-1-Pyrroline-5-carboxylate + Hydroquinone (R01253, EC 1.5.5.2). Catalysed by proline dehydrogenase: 113486028.
  ATP + Glycerol <=> ADP + sn-Glycerol 3-phosphate (R00847, EC 2.7.1.30). Catalysed by glycerol kinase: GK (113478814).
  ADP <=> ATP. ATP + H2O <=> ADP + Orthophosphate (R00086, EC 3.6.1.15, 3.6.1.5, 3.6.1.-). Catalysed by adenosinetriphosphatase: ENTPD2 (113486636); apyrase: ENTPD3 (113477293), ENTPD1 (113481653), 113486479; nucleoside-triphosphatase: NTPCR (113478932).
  ATP + 1-Acylglycerol <=> ADP + 1-Acyl-sn-glycerol 3-phosphate (R02757, EC 2.7.1.94). Catalysed by acylglycerol kinase: AGK (113487736).
  Links 1-Acylglycerol and Glycerol. 1-Acylglycerol + H2O <=> Glycerol + Fatty acid (R01351, EC 3.1.1.23). Catalysed by acylglycerol lipase: MGLL (113484773).
  Links Glycerol and D-Glyceraldehyde. Glycerol + NAD+ <=> D-Glyceraldehyde + NADH + H+ (R01036, EC 1.1.1.21). Catalysed by aldehyde reductase: 113488115, 113488124.
  Links D-Glyceraldehyde and D-Glycerate. D-Glyceraldehyde + NAD+ + H2O <=> D-Glycerate + NADH + H+ (R01752, EC 1.2.1.3). Catalysed by aldehyde dehydrogenase (NAD+): ALDH2, ALDH3A2; aldehyde dehydrogenase family 9 member A1: ALDH9A1; aldehyde dehydrogenase family 7 member A1: ALDH7A1.
  Links Glycerol and Triacylglycerol. Glycerol + Fatty acid <=> Triacylglycerol (R01350, EC 3.1.1.34). Catalysed by lipoprotein lipase: LPL (113490034).
  Links Triacylglycerol and 1,2-Diacyl-sn-glycerol. Triacylglycerol + H2O <=> 1,2-Diacyl-sn-glycerol + Fatty acid (R02250, EC 3.1.1.3). Catalysed by bile salt-stimulated lipase: CEL (113486659); pancreatic triacylglycerol lipase: 113481548; pancreatic lipase-related protein 3: 113481698; patatin-like phospholipase domain-containing protein 2: PNPLA2 (113480980), 113490465; hepatic triacylglycerol lipase: LIPC (113484198); endothelial lipase: LIPG (113489836).
  1,2-Diacyl-sn-glycerol <=> Phosphatidate. Phosphatidate + H2O <=> 1,2-Diacyl-sn-glycerol + Orthophosphate (R02239, EC 3.1.3.4). Catalysed by phospholipid phosphatase: PLPP3 (113482802), PLPP2 (113489374), PLPP1 (113489583); phosphatidate phosphatase LPIN: LPIN2 (113476836), LPIN1 (113478323), LPIN3 (113487586); diacylglycerol diphosphate phosphatase / phosphatidate phosphatase: PLPP4 (113481624), PLPP5 (113488078).
  Phosphatidylserine <=> Phosphatidylethanolamine. Phosphatidylserine <=> Phosphatidylethanolamine + CO2 (R02055, EC 4.1.1.65). Catalysed by phosphatidylserine decarboxylase: PISD (113486340).
  Phosphatidylethanolamine <=> Phosphatidate. Phosphatidylethanolamine + H2O <=> Ethanolamine + Phosphatidate (R02051, EC 3.1.4.4). Catalysed by phospholipase D1/2: PLD1 (113483342); phospholipase D3/4: PLD4 (113480639), PLD3 (113490820).
  Phosphatidate <=> CDP-diacylglycerol. CTP + Phosphatidate <=> Diphosphate + CDP-diacylglycerol (R01799, EC 2.7.7.41). Catalysed by phosphatidate cytidylyltransferase: CDS1 (113479741), CDS2 (113488082).
